Lactobacillus rhamnosus strain Lrh10 (Tjmoutinho/Lactobacillus): Anthocyanin biosynthesis
Organism: Lacticaseibacillus rhamnosus
6 reactions and 1 gene.
The model file names no subsystems; reactions are grouped by the subsystem or pathway that their identifiers have in BiGG, VMH, KEGG or MetaCyc, so a group may be only a fragment of its pathway.

1. hydroxycinnamoyl-CoA:anthocyanidin 3,5-diglucoside 5-O-glucoside-6'''-O-hydroxycinnamoyltransferase, EC 2.3.1.153
   4-Coumaroyl-CoA + Pelargonin <=> CoA + Pelargonidin 3-O-beta-D-glucoside 5-O-(6-coumaroyl-beta-D-glucoside)  (cytosol)
   Genes: 47715_._170_._peg_._1045

2. hydroxycinnamoyl-CoA:anthocyanidin 3,5-diglucoside 5-O-glucoside-6'''-O-hydroxycinnamoyltransferase, EC 2.3.1.153
   Caffeoyl-CoA + Cyanin <=> CoA + Cyanidin 3-glucoside 5-caffeoylglucoside  (cytosol)
   Genes: 47715_._170_._peg_._1045

3. hydroxycinnamoyl-CoA:anthocyanidin 3,5-diglucoside 5-O-glucoside-6'''-O-hydroxycinnamoyltransferase, EC 2.3.1.153
   Caffeoyl-CoA + Delphin <=> CoA + Delphinidin 3-glucoside 5-caffoyl-glucoside  (cytosol)
   Genes: 47715_._170_._peg_._1045

4. hydroxycinnamoyl-CoA:anthocyanidin 3,5-diglucoside 5-O-glucoside-6'''-O-hydroxycinnamoyltransferase, EC 2.3.1.153
   4-Coumaroyl-CoA + Delphin <=> CoA + Delphinidin 3-O-beta-D-glucoside 5-O-(6-coumaroyl-beta-D-glucoside)  (cytosol)
   Genes: 47715_._170_._peg_._1045

5. hydroxycinnamoyl-CoA:anthocyanidin 3,5-diglucoside 5-O-glucoside-6'''-O-hydroxycinnamoyltransferase, EC 2.3.1.153
   Caffeoyl-CoA + Pelargonin <=> CoA + Pelargonidin 3-glucoside 5-caffeoylglucoside  (cytosol)
   Genes: 47715_._170_._peg_._1045

6. hydroxycinnamoyl-CoA:anthocyanidin 3,5-diglucoside 5-O-glucoside-6'''-O-hydroxycinnamoyltransferase, EC 2.3.1.153
   4-Coumaroyl-CoA + Cyanin <=> CoA + Cyanidin 3-O-beta-D-glucoside 5-O-(6-coumaroyl-beta-D-glucoside)  (cytosol)
   Genes: 47715_._170_._peg_._1045